One subsystem of Lactobacillus paracasei strain L9D (Tjmoutinho/Lactobacillus), a genome-scale metabolic model of Lacticaseibacillus paracasei: 7 reactions and 6 genes.
The model file names no subsystems; reactions are grouped by the subsystem or pathway that their identifiers have in BiGG, VMH, KEGG or MetaCyc, so a group may be only a fragment of its pathway.

1. L-Tyrosine:2-oxoglutarate aminotransferase, EC 2.6.1.1, 2.6.1.5, 2.6.1.57
   2-Oxoglutarate + L-Tyrosine <-> L-Glutamate + p-hydroxyphenylpyruvate  (cytosol)
   Genes: (1597__SBML_DOT.SBML_DOT__peg_._2052 or 1597__SBML_DOT.SBML_DOT__peg_._906) or (1597__SBML_DOT.SBML_DOT__peg_._1682 or 1597__SBML_DOT.SBML_DOT__peg_._829) or (1597__SBML_DOT.SBML_DOT__peg_._3162 or 1597__SBML_DOT.SBML_DOT__peg_._3172)

2. all-trans-octaprenyl-diphosphate:4-hydroxybenzoate 3-octaprenyltransferase, EC 2.5.1.-, 2.5.1.39
   4-Hydroxybenzoate + Farnesylfarnesylgeraniol -> PPi + H+ + 3-Octaprenyl-4-hydroxybenzoate  (cytosol)

3. 3-octaprenyl-4-hydroxybenzoate carboxy-lyase, EC 4.1.1.-
   H+ + 3-Octaprenyl-4-hydroxybenzoate -> CO2 + 2-Octaprenylphenol  (cytosol)

4. S-adenosyl-L-methionine:3-(all-trans-octaprenyl)benzene-1,2-diol 2-O-methyltransferase, EC 2.1.1.222
   S-Adenosyl-L-methionine + 2-Octaprenyl-6-hydroxyphenol -> S-Adenosyl-homocysteine + H+ + 2-Octaprenyl-6-methoxyphenol  (cytosol)

5. rxn03397_c, EC 2.1.1.201
   S-Adenosyl-L-methionine + 2-Octaprenyl-6-methoxy-1,4-benzoquinone -> S-Adenosyl-homocysteine + H+ + 2-Octaprenyl-3-methyl-6-methoxy-1,4-benzoquinone  (cytosol)

6. 2-Octaprenyl-3-methyl-6-methoxy-1,4-benzoquinone ,NADPH2:oxygen oxidoreductase, EC 1.14.13.-
   NADPH + O2 + H+ + 2-Octaprenyl-3-methyl-6-methoxy-1,4-benzoquinone -> H2O + NADP + 2-Octaprenyl-3-methyl-5-hydroxy-6-methoxy-1,4-benzoquinone  (cytosol)

7. 3-demethylubiquinone-9 3-o-methyltransferase, EC 2.1.1.64
   S-Adenosyl-L-methionine + 2-Octaprenyl-3-methyl-5-hydroxy-6-methoxy-1,4-benzoquinone -> S-Adenosyl-homocysteine + H+ + Ubiquinone-8  (cytosol)

Genes: 1597__SBML_DOT.SBML_DOT__peg_._2052, 1597__SBML_DOT.SBML_DOT__peg_._906, 1597__SBML_DOT.SBML_DOT__peg_._1682, 1597__SBML_DOT.SBML_DOT__peg_._829, 1597__SBML_DOT.SBML_DOT__peg_._3162, 1597__SBML_DOT.SBML_DOT__peg_._3172

Subsystem: Ubiquinone and other terpenoid-quinone biosynthesis